One subsystem of lane121s003952_megahit (franciscozorrilla/soil_auxo), a genome-scale metabolic model of an organism or community that the file does not name: 20 reactions and 18 genes.
The model file names no subsystems; reactions are grouped by the subsystem or pathway that their identifiers have in BiGG, VMH, KEGG or MetaCyc, so a group may be only a fragment of its pathway.

reaction | equation | compartment | EC | gene rule | PMID
S-adenosylhomocysteine nucleosidase | S-Adenosyl-L-homocysteine + H2O -> Adenine + S-Ribosyl-L-homocysteine | cytosol | 3.2.2.9 | k141_179_flag_1_multi_234_9910_len_312966_196 or k141_184_flag_0_multi_229_9973_len_1007682_349 | -
S-ribosylhomocysteine cleavage enzyme | S-Ribosyl-L-homocysteine -> 4,5-dihydroxy-2,3-pentanedione + L-Homocysteine | cytosol | 4.4.1.21 | k141_94_flag_0_multi_229_0932_len_421713_280 | -
Adenosylhomocysteinase | S-Adenosyl-L-homocysteine + H2O <-> Adenosine + L-Homocysteine | cytosol | 3.3.1.1 | - | -
Cystathionine beta synthase | L-Homocysteine + L-Serine -> L-Cystathionine + H2O | cytosol | 4.2.1.22 | k141_179_flag_1_multi_234_9910_len_312966_195 | -
Cystathionine g lyase | L-Cystathionine + H2O -> 2-Oxobutanoate + L-Cysteine + Ammonium | cytosol | 4.4.1.1 | k141_179_flag_1_multi_234_9910_len_312966_194 or k141_94_flag_0_multi_229_0932_len_421713_127 | -
O-succinylhomoserine lyase (L-cysteine) | L-Cysteine + O-Succinyl-L-homoserine -> L-Cystathionine + H+ + Succinate | cytosol | 2.5.1.48 | k141_179_flag_1_multi_234_9910_len_312966_87 | -
Cystathionine b-lyase | L-Cystathionine + H2O -> L-Homocysteine + Ammonium + Pyruvate | cytosol | 4.4.1.8 | k141_130_flag_1_multi_223_8801_len_29911_21 or k141_179_flag_1_multi_234_9910_len_312966_88 | -
Methionine synthase | 5-Methyltetrahydrofolate + L-Homocysteine -> H+ + L-Methionine + 5,6,7,8-Tetrahydrofolate | cytosol | 2.1.1.13 | k141_179_flag_1_multi_234_9910_len_312966_85 or k141_181_flag_1_multi_236_9896_len_272653_177 | -
Methionine adenosyltransferase | ATP + H2O + L-Methionine -> S-Adenosyl-L-methionine + Phosphate + Diphosphate | cytosol | 2.5.1.6 | k141_94_flag_0_multi_229_0932_len_421713_244 | -
Methionine g lyase | H2O + L-Methionine -> 2-Oxobutanoate + Methanethiol + Ammonium | cytosol | 4.4.1.11 | k141_94_flag_0_multi_229_0932_len_421713_127 | -
Methionine oxidation (spontaneous) | Hydrogen peroxide + L-Methionine -> H2O + L-Methionine Sulfoxide | cytosol | - | none (spontaneous) | -
L-methionine-S-oxide reductase | L-Methionine Sulfoxide + Reduced thioredoxin -> H2O + L-Methionine + Oxidized thioredoxin | cytosol | 1.8.4.13, 1.8.4.14 | k141_171_flag_0_multi_226_0667_len_171715_71 or k141_87_flag_1_multi_235_9603_len_142086_58 | -
Methionine oxidation 2 (spontaneous) | Hydrogen peroxide + L-Methionine -> H2O + L-methionine-R-sulfoxide | cytosol | - | none (spontaneous) | -
L-methionine-R-sulfoxide reductase | L-methionine-R-sulfoxide + Reduced thioredoxin -> H2O + L-Methionine + Oxidized thioredoxin | cytosol | 1.8.4.14 | k141_171_flag_0_multi_226_0667_len_171715_71 or k141_87_flag_1_multi_235_9603_len_142086_58 | -
O succinylhomoserine lyase  H2S | Hydrogen sulfide + O-Succinyl-L-homoserine <-> L-Homocysteine + Succinate + H+ | cytosol | 2.5.1.-, 2.5.1.48 | k141_179_flag_1_multi_234_9910_len_312966_87 | -
1 2 dihydroxy 3 keto 5 methylthiopentene dioxygenase  2 keto 4 methylthiobutyrate | 1 2 dihydroxy 3 keto 5 methylthiopentene + O2 -> 2-keto-4-methylthiobutyrate + Formate | cytosol | - | k141_181_flag_1_multi_236_9896_len_272653_139 | -
Homoserine O trans acetylase | Acetyl-CoA + L-Homoserine -> O Acetyl L homoserine + CoA | cytosol | 2.3.1.31 | k141_123_flag_0_multi_227_2416_len_454359_88 or k141_94_flag_0_multi_229_0932_len_421713_211 | -
O acetylhomoserine  thiol  lyase | O Acetyl L homoserine + Hydrogen sulfide -> Acetate + H+ + L-Homocysteine | cytosol | 2.5.1.49 | k141_123_flag_0_multi_227_2416_len_454359_87 | -
Homoserine O-succinyltransferase | L-Homoserine + Succinyl-CoA -> CoA + O-Succinyl-L-homoserine | cytosol | 2.3.1.46 | k141_123_flag_0_multi_227_2416_len_454359_88 | -
O succinylhomoserine lyase  elimination   reversible | H2O + O-Succinyl-L-homoserine -> 2-Oxobutanoate + H+ + Ammonium + Succinate | cytosol | 2.5.1.48, 4.2.99.9 | k141_179_flag_1_multi_234_9910_len_312966_87 | -

Genes: k141_179_flag_1_multi_234_9910_len_312966_196, k141_184_flag_0_multi_229_9973_len_1007682_349, k141_123_flag_0_multi_227_2416_len_454359_87, k141_179_flag_1_multi_234_9910_len_312966_194, k141_94_flag_0_multi_229_0932_len_421713_127, k141_130_flag_1_multi_223_8801_len_29911_21, k141_179_flag_1_multi_234_9910_len_312966_88, k141_179_flag_1_multi_234_9910_len_312966_195, k141_181_flag_1_multi_236_9896_len_272653_139, k141_123_flag_0_multi_227_2416_len_454359_88, k141_94_flag_0_multi_229_0932_len_421713_211, k141_94_flag_0_multi_229_0932_len_421713_244, k141_179_flag_1_multi_234_9910_len_312966_85, k141_181_flag_1_multi_236_9896_len_272653_177, k141_171_flag_0_multi_226_0667_len_171715_71, k141_87_flag_1_multi_235_9603_len_142086_58, k141_94_flag_0_multi_229_0932_len_421713_280, k141_179_flag_1_multi_234_9910_len_312966_87

Subsystem: Methionine Metabolism